SRR9220687.asm1 (Gibbons-Lab/2021_microbiome_course_data): Cysteine Metabolism
Organism: an organism or community that the file does not name
13 reactions and 13 genes.
The model file names no subsystems; reactions are grouped by the subsystem or pathway that their identifiers have in BiGG, VMH, KEGG or MetaCyc, so a group may be only a fragment of its pathway.

- 3-Sulfino-L-alanine + 2-Oxoglutarate + H+ ⇌ 3-Sulfinopyruvate + L-Glutamate in the cytosol. 3-sulfino-alanine transaminase (irreversible) (EC 2.6.1.1), encoded by k141_21_281. MetaNetX MNXR94980.
- Cys Gly + H2O → L-Cysteine + Glycine in the cytosol. Alanyl aminopeptidase (cys-gly) (EC 3.4.11.1, 3.4.11.2, 3.4.11.23, 3.4.13.-, 3.4.13.18), encoded by k141_10_19 or k141_14_116. Rhea 28783, 28784; KEGG R00899; MetaNetX MNXR95828.
- L-Cysteine + H2O → Hydrogen sulfide + Ammonium + Pyruvate in the cytosol. Cysteine Desulfhydrase (EC 4.4.1.1, 4.4.1.28, 4.4.1.8), encoded by k141_12_17 or k141_12_189 or k141_12_40 or k141_14_214. Rhea 24931, 24932; KEGG R00782; MetaNetX MNXR96994.
- O-Acetyl-L-serine + Hydrogen sulfide → Acetate + L-Cysteine + H+ in the cytosol. Cysteine synthase (EC 2.5.1.47, 2.5.1.65), encoded by k141_12_155 or k141_12_16. Rhea 14829, 14830; KEGG R00897; MetaNetX MNXR97007.
- L-Cysteine ⇌ L-Alanine + Sulfur in the cytosol. Cysteine desulfurase, encoded by k141_12_279. MetaNetX MNXR138195.
- 2-Oxoglutarate + L-Cysteine → L-Glutamate + Mercaptopyruvate in the cytosol. Cysteine transaminase (EC 2.6.1.1, 2.6.1.3), encoded by k141_14_261 or k141_21_281. Rhea 17441, 17442; KEGG R00895, R00896; MetaNetX MNXR96990.
- O-Acetyl-L-serine + Hydrogen sulfide → Acetate + L-Cysteine + H+ in the cytosol. Cysteine synthase (EC 2.5.1.47, 2.5.1.65), encoded by k141_12_16. Rhea 14829, 14830; KEGG R00897; MetaNetX MNXR97007.
- 3-Sulfino-L-alanine + 2-Oxoglutarate + H+ → 3-Sulfinopyruvate + L-Glutamate in the cytosol. ASPA2, encoded by k141_21_281.
- 3'-Phosphoadenylyl sulfate + Reduced thioredoxin → 2 H+ + Adenosine 3',5'-bisphosphate + Sulfite + Oxidized thioredoxin in the cytosol. Phosphoadenylyl-sulfate reductase (thioredoxin) (EC 1.8.4.8), encoded by k141_4_41. KEGG R02021; MetaNetX MNXR102376.
- Acetyl-CoA + L-Serine ⇌ O-Acetyl-L-serine + CoA in the cytosol. Serine O-acetyltransferase (EC 2.3.1.30), no gene assigned. Rhea 24560, 24561; KEGG R00586; MetaNetX MNXR104275.
- O-Acetyl-L-serine + Reduced thioredoxin + Thiosulfate → Acetate + L-Cysteine + H+ + Sulfite + Oxidized thioredoxin in the cytosol. Cysteine synthase  Thiosulfate (EC 2.5.1.47, 2.5.1.49, 4.2.99.8), encoded by k141_12_155 or k141_12_16. KEGG R04859; MetaNetX MNXR95636.
- O-Acetyl-L-serine + Thiosulfate → Acetate + S-Sulfo-L-cysteine in the cytosol. O-acetyl-L-serine sulfhydrylase (EC 2.5.1.47), encoded by k141_12_16 or k141_15_39. Rhea 30891, 30892; KEGG R03132; MetaNetX MNXR95415.
- 2 Reduced glutathione + S-Sulfo-L-cysteine → L-Cysteine + Oxidized glutathione + H+ + Sulfite in the cytosol. S-sulfo-L-cysteine sulfite lyase, no gene assigned. MetaNetX MNXR104299.